Lactobacillus reuteri strain 117r (Tjmoutinho/Lactobacillus): Primary bile acid biosynthesis
Organism: Limosilactobacillus reuteri
6 reactions and 3 genes.
The model file names no subsystems; reactions are grouped by the subsystem or pathway that their identifiers have in BiGG, VMH, KEGG or MetaCyc, so a group may be only a fragment of its pathway.

reaction | equation | compartment | EC | gene rule | PMID
chenodeoxycholoyltaurine amidohydrolase | H2O + Taurochenodeoxycholate <-> Taurine + Chenodiol | cytosol | 3.5.1.24, 3.5.1.74 | 1598_._324_._peg_._1403 or 1598_._324_._peg_._810 | -
Taurocholate amidohydrolase | H2O + Taurocholate <-> Taurine + Cholate | cytosol | 3.5.1.24 | 1598_._324_._peg_._1403 or 1598_._324_._peg_._810 | -
Glycocholate amidohydrolase | H2O + Glycocholate <-> Glycine + Cholate | cytosol | 3.5.1.24 | 1598_._324_._peg_._1403 or 1598_._324_._peg_._810 | -
Glycochenodeoxycholate amidohydrolase | H2O + Glycochenodeoxycholate <-> Glycine + Chenodiol | cytosol | 3.5.1.24 | 1598_._324_._peg_._1403 or 1598_._324_._peg_._810 | -
3alpha,7alpha,12alpha,24-tetrahydroxy-5beta-cholestanoyl-CoA:NAD+ oxidoreductase | NAD + 3alpha,7alpha,12alpha,24-Tetrahydroxy-5beta-cholestanoyl-CoA <-> NADH + H+ + 3alpha,7alpha,12alpha-Trihydroxy-5beta-24-oxocholestanoyl-CoA | cytosol | 1.1.1.35 | 1598_._324_._peg_._1272 | -
3alpha,7alpha,24-trihydroxy-5beta-cholestanoyl-CoA:NAD+ oxidoreductase | NAD + 3alpha,7alpha,24-Trihydroxy-5beta-cholestanoyl-CoA <-> NADH + H+ + 3alpha,7alpha-Dihydroxy-5beta-24-oxocholestanoyl-CoA | cytosol | 1.1.1.35 | 1598_._324_._peg_._1272 | -

Genes: 1598_._324_._peg_._1403, 1598_._324_._peg_._810, 1598_._324_._peg_._1272